Aminoacyl-tRNA biosynthesis - Amycolatopsis mediterranei U32
KEGG pathway amd00970
Organism: Amycolatopsis mediterranei U32 (Prokaryotes > Bacteria > Actinomycetota > Amycolatopsis)
Derived from the reference map by orthology, which does not show that the pathway is active here.
Class: Genetic Information Processing > Translation

Reactions
L-Tyrosine => L-Tyrosyl-tRNA(Tyr). ATP + L-Tyrosine + tRNA(Tyr) <=> AMP + Diphosphate + L-Tyrosyl-tRNA(Tyr) (R02918, EC 6.1.1.1). Catalysed by tyrosyl-tRNA synthetase: tyrS (AMED_6032).
L-Alanine => L-Alanyl-tRNA. ATP + L-Alanine + tRNA(Ala) <=> AMP + Diphosphate + L-Alanyl-tRNA (R03038, EC 6.1.1.7). Catalysed by alanyl-tRNA synthetase: alaS (AMED_2713).
L-Arginine => L-Arginyl-tRNA(Arg). ATP + L-Arginine + tRNA(Arg) <=> AMP + Diphosphate + L-Arginyl-tRNA(Arg) (R03646, EC 6.1.1.19). Catalysed by arginyl-tRNA synthetase: argS (AMED_7797), argS (AMED_6698).
L-Aspartate => L-Aspartyl-tRNA(Asn). ATP + L-Aspartate + tRNA(Asn) <=> AMP + Diphosphate + L-Aspartyl-tRNA(Asn) (R03647, EC 6.1.1.23). Catalysed by nondiscriminating aspartyl-tRNA synthetase: aspC (AMED_1332).
L-Asparagine => L-Asparaginyl-tRNA(Asn). ATP + L-Asparagine + tRNA(Asn) <=> AMP + Diphosphate + L-Asparaginyl-tRNA(Asn) (R03648, EC 6.1.1.22). Catalysed by asparaginyl-tRNA synthetase: asnS (AMED_4751).
L-Asparaginyl-tRNA(Asn) => L-Aspartyl-tRNA(Asn). L-Asparaginyl-tRNA(Asn) + L-Glutamate + Orthophosphate + ADP <=> L-Aspartyl-tRNA(Asn) + L-Glutamine + ATP + H2O (R04212, EC 6.3.5.6). Catalysed by aspartyl-tRNA(Asn)/glutamyl-tRNA(Gln) amidotransferase subunit A: gatA (AMED_0074), amiE (AMED_7870), gatA (AMED_1673); aspartyl-tRNA(Asn)/glutamyl-tRNA(Gln) amidotransferase subunit B: gatB (AMED_1674); aspartyl-tRNA(Asn)/glutamyl-tRNA(Gln) amidotransferase subunit C: gatC (AMED_1672).
L-Cysteine => L-Cysteinyl-tRNA(Cys). ATP + L-Cysteine + tRNA(Cys) <=> AMP + Diphosphate + L-Cysteinyl-tRNA(Cys) (R03650, EC 6.1.1.16). Catalysed by cysteinyl-tRNA synthetase: cysS (AMED_8684).
Glutaminyl-tRNA => L-Glutamyl-tRNA(Gln). Glutaminyl-tRNA + L-Glutamate + Orthophosphate + ADP <=> L-Glutamyl-tRNA(Gln) + L-Glutamine + ATP + H2O (R03905, EC 6.3.5.7). Catalysed by aspartyl-tRNA(Asn)/glutamyl-tRNA(Gln) amidotransferase subunit A: gatA, amiE; aspartyl-tRNA(Asn)/glutamyl-tRNA(Gln) amidotransferase subunit B: gatB; aspartyl-tRNA(Asn)/glutamyl-tRNA(Gln) amidotransferase subunit C: gatC.
Glycine => Glycyl-tRNA(Gly). ATP + Glycine + tRNA(Gly) <=> AMP + Diphosphate + Glycyl-tRNA(Gly) (R03654, EC 6.1.1.14). Catalysed by glycyl-tRNA synthetase: glyS (AMED_6604).
L-Histidine => L-Histidyl-tRNA(His). ATP + L-Histidine + tRNA(His) <=> AMP + Diphosphate + L-Histidyl-tRNA(His) (R03655, EC 6.1.1.21). Catalysed by histidyl-tRNA synthetase: hisS (AMED_0899).
L-Isoleucine => L-Isoleucyl-tRNA(Ile). ATP + L-Isoleucine + tRNA(Ile) <=> AMP + Diphosphate + L-Isoleucyl-tRNA(Ile) (R03656, EC 6.1.1.5). Catalysed by isoleucyl-tRNA synthetase: ileS (AMED_2964).
L-Leucine => L-Leucyl-tRNA. ATP + L-Leucine + tRNA(Leu) <=> AMP + Diphosphate + L-Leucyl-tRNA (R03657, EC 6.1.1.4). Catalysed by leucyl-tRNA synthetase: leuS (AMED_9330).
L-Lysine => L-Lysyl-tRNA. ATP + L-Lysine + tRNA(Lys) <=> AMP + Diphosphate + L-Lysyl-tRNA (R03658, EC 6.1.1.6). Catalysed by lysyl-tRNA synthetase, class II: lysS (AMED_8734), lysS (AMED_1210), lysS (AMED_0275).
L-Methionine => L-Methionyl-tRNA. ATP + L-Methionine + tRNA(Met) <=> AMP + Diphosphate + L-Methionyl-tRNA (R03659, EC 6.1.1.10). Catalysed by methionyl-tRNA synthetase: metG (AMED_8251).
L-Methionyl-tRNA + 10-Formyltetrahydrofolate <=> Tetrahydrofolate + N-Formylmethionyl-tRNA (R03940, EC 2.1.2.9). Catalysed by methionyl-tRNA formyltransferase: fmt (AMED_2764), fmt (AMED_5040).
L-Phenylalanine => L-Phenylalanyl-tRNA(Phe). ATP + L-Phenylalanine + tRNA(Phe) <=> AMP + Diphosphate + L-Phenylalanyl-tRNA(Phe) (R03660, EC 6.1.1.20). Catalysed by phenylalanyl-tRNA synthetase alpha chain: pheS (AMED_6051), pheS (AMED_5026); phenylalanyl-tRNA synthetase beta chain: pheT (AMED_6050).
L-Proline => L-Prolyl-tRNA(Pro). ATP + L-Proline + tRNA(Pro) <=> AMP + Diphosphate + L-Prolyl-tRNA(Pro) (R03661, EC 6.1.1.15). Catalysed by prolyl-tRNA synthetase: proS (AMED_2076).
L-Serine => L-Seryl-tRNA(Ser). ATP + L-Serine + tRNA(Ser) <=> AMP + Diphosphate + L-Seryl-tRNA(Ser) (R03662, EC 6.1.1.11). Catalysed by seryl-tRNA synthetase: serS (AMED_0193).
L-Threonine => L-Threonyl-tRNA(Thr). ATP + L-Threonine + tRNA(Thr) <=> AMP + Diphosphate + L-Threonyl-tRNA(Thr) (R03663, EC 6.1.1.3). Catalysed by threonyl-tRNA synthetase: thrS (AMED_5327), thrS (AMED_8968).
L-Tryptophan => L-Tryptophanyl-tRNA(Trp). ATP + L-Tryptophan + tRNA(Trp) <=> AMP + Diphosphate + L-Tryptophanyl-tRNA(Trp) (R03664, EC 6.1.1.2). Catalysed by tryptophanyl-tRNA synthetase: trpS (AMED_8033), trpS (AMED_0840).
L-Valine => L-Valyl-tRNA(Val). ATP + L-Valine + tRNA(Val) <=> AMP + Diphosphate + L-Valyl-tRNA(Val) (R03665, EC 6.1.1.9). Catalysed by valyl-tRNA synthetase: valS (AMED_6724), valS (AMED_2386).
L-Aspartate => L-Aspartyl-tRNA(Asp). tRNA(Asp) + L-Aspartate + ATP <=> L-Aspartyl-tRNA(Asp) + Diphosphate + AMP (R05577, EC 6.1.1.12, 6.1.1.23). Catalysed by aspartyl-tRNA synthetase: aspS (AMED_2701); nondiscriminating aspartyl-tRNA synthetase: aspC.
L-Glutamate => L-Glutamyl-tRNA(Glu). tRNA(Glu) + L-Glutamate + ATP <=> L-Glutamyl-tRNA(Glu) + Diphosphate + AMP (R05578, EC 6.1.1.17). Catalysed by glutamyl-tRNA synthetase: gltX (AMED_4135).
L-Serine => L-Seryl-tRNA(Sec). ATP + L-Serine + tRNA(Sec) <=> AMP + Diphosphate + L-Seryl-tRNA(Sec) (R08218, EC 6.1.1.11). Catalysed by seryl-tRNA synthetase: serS.
L-Seryl-tRNA(Sec) => L-Selenocysteinyl-tRNA(Sec). L-Seryl-tRNA(Sec) + Selenophosphoric acid <=> L-Selenocysteinyl-tRNA(Sec) + Orthophosphate (R08219, EC 2.9.1.1). Catalysed by L-seryl-tRNA(Ser) seleniumtransferase: selA (AMED_5117).

Other genes on the map
AMED_R21: tRNA-Ala [K14218]
AMED_R02: tRNA-Ala [K14218]
AMED_R56: tRNA-Ala [K14218]
AMED_R53: tRNA-Arg [K14219]
AMED_R07: tRNA-Arg [K14219]
AMED_R57: tRNA-Arg [K14219]
AMED_R58: tRNA-Arg [K14219]
AMED_R46: tRNA-Arg [K14219]
AMED_R43: tRNA-Asn [K14220]
AMED_R10: tRNA-Asp [K14221]
AMED_R34: tRNA-Cys [K14222]
AMED_R55: tRNA-Gln [K14223]
AMED_R22: tRNA-Gln [K14223]
AMED_R09: tRNA-Glu [K14224]
AMED_R23: tRNA-Glu [K14224]
AMED_R44: tRNA-Gly [K14225]
AMED_R64: tRNA-Gly [K14225]
AMED_R04: tRNA-Gly [K14225]
AMED_R33: tRNA-Gly [K14225]
AMED_R50: tRNA-His [K14226]
AMED_R01: tRNA-Ile [K14227]
AMED_R36: tRNA-Leu [K14228]
AMED_R03: tRNA-Leu [K14228]
AMED_R40: tRNA-Leu [K14228]
AMED_R52: tRNA-Leu [K14228]
AMED_R54: tRNA-Leu [K14228]
AMED_R51: tRNA-Lys [K14229]
AMED_R08: tRNA-Lys [K14229]
AMED_R41: tRNA-Met [K14230]
AMED_R14: tRNA-Met [K14230]
AMED_R19: tRNA-Met [K14230]
AMED_R20: tRNA-Met [K14230]
AMED_R11: tRNA-Phe [K14231]
AMED_R61: tRNA-Pro [K14232]
AMED_R45: tRNA-Pro [K14232]
AMED_R30: tRNA-Pro [K14232]
AMED_R62: tRNA-Ser [K14233]
AMED_R63: tRNA-Ser [K14233]
AMED_R06: tRNA-Ser [K14233]
AMED_R05: tRNA-Ser [K14233]
AMED_R59: tRNA-Thr [K14234]
AMED_R13: tRNA-Thr [K14234]
AMED_R60: tRNA-Thr [K14234]
AMED_R15: tRNA-Trp [K14235]
AMED_R12: tRNA-Tyr [K14236]
AMED_R42: tRNA-Tyr [K14236]
AMED_R29: tRNA-Val [K14237]
AMED_R32: tRNA-Val [K14237]
AMED_R24: tRNA-Val [K14237]
AMED_R28: tRNA-Val [K14237]
AMED_R35: tRNA-Val [K14237]
AMED_R31: tRNA-Sec [K14238]
